Nitrogen metabolism in an organism or community that the file does not name
Subsystem of model_bm_6 (elifesciences-publications/Brugia_metabolic_network), a genome-scale metabolic model of an organism or community that the file does not name. It holds 4 reactions.
The model file names no subsystems; reactions are grouped by the subsystem or pathway that their identifiers have in BiGG, VMH, KEGG or MetaCyc, so a group may be only a fragment of its pathway.

1. carbamate hydro-lyase;  cyanate hydratase;  cyanate C-N-lyase (R03546)
   H+ + HCO3- + Cyanate => CO2 + Carbamate  (cytosol)

2. carbamate hydro-lyase (R07316)
   Carbamate => CO2 + Ammonia  (cytosol)

3. carbonate hydro-lyase (carbon-dioxide-forming) (R10092)
   H+ + HCO3- <=> H2O + CO2  (cytosol)

4. carbonate hydro-lyase (carbon-dioxide-forming) (R10092_M)
   H+ + HCO3- <=> H2O + CO2  (mitochondrion)